4-oxopentanoate degradation in an organism or community that the file does not name
Subsystem of A_muciniphila_BAA835 (cumbof/muODE), a genome-scale metabolic model of an organism or community that the file does not name. It holds 10 reactions and 1 gene.

1. Butanoate:CoA ligase (AMP-forming) (rxn00873_c0), EC 6.2.1.2, 6.2.1.3
   ATP + CoA + Butyrate -> PPi + H+ + AMP + Butyryl-CoA  (cytosol)
   KEGG R01176; MetaNetX MNXR106852

2. (3R)-3-Hydroxyacyl-CoA:NADP+ oxidoreductase (rxn06038_c0), EC 1.1.1.36
   NADP + (R)-3-Hydroxyacyl-CoA <-> H+ + NADPH + 3-Oxoacyl-CoA  (cytosol)
   Genes: NC_010655_1_997
   KEGG R01779; MetaNetX MNXR107165

3. 3_Hydroxybutyryl_CoA_reductase (rxn11381_c0), EC 1.1.1.36
   NAD + M_3_Hydroxybutyryl_CoA <-> 2 H+ + NADH + Acetoacetyl-CoA  (cytosol)
   Genes: NC_010655_1_997

4. (R)-3-Hydroxybutanoyl-CoA:NADP+ oxidoreductase (rxn01453_c0), EC 1.1.1.36
   H+ + NADPH + Acetoacetyl-CoA -> NADP + (R)-3-Hydroxybutanoyl-CoA  (cytosol)
   Genes: NC_010655_1_997
   KEGG R01977; MetaNetX MNXR107256

5. (S)-3-Hydroxybutanoyl-CoA:NADP+ oxidoreductase (rxn03861_c0), EC 1.1.1.36
   2 H+ + NADPH + Acetoacetyl-CoA -> NADP + 3-Hydroxybutanoyl-CoA  (cytosol)
   Genes: NC_010655_1_997
   KEGG R05576; MetaNetX MNXR109694

6. (3R)-3-Hydroxyacyl-CoA:NADP+ oxidoreductase (rxn12767_c0), EC 1.1.1.36
   H+ + NADPH + 3-Oxodecanoyl-CoA <-> NADP + (R)-Hydroxydecanoyl-CoA  (cytosol)
   Genes: NC_010655_1_997

7. (R)-Hydroxyacyl-CoA:NADP oxidoreductase (rxn12768_c0), EC 1.1.1.36
   H+ + NADPH + 3-Oxododecanoyl-CoA <-> NADP + (R)-3-Hydroxydodecanoyl-CoA  (cytosol)
   Genes: NC_010655_1_997

8. (3R)-3-Hydroxyacyl-CoA:NADP+ oxidoreductase (rxn12769_c0), EC 1.1.1.36
   H+ + NADPH + 3-Oxotetradecanoyl-CoA <-> NADP + (R)-3-hydroxytetradecanoyl-coa  (cytosol)
   Genes: NC_010655_1_997

9. (3R)-3-Hydroxyacyl-CoA:NADP+ oxidoreductase (rxn12770_c0), EC 1.1.1.36
   H+ + NADPH + 3-Oxohexanoyl-CoA <-> NADP + (R)-Hydroxyhexanoyl-CoA  (cytosol)
   Genes: NC_010655_1_997

10. (3R)-3-Hydroxyacyl-CoA:NADP+ oxidoreductase (rxn12771_c0), EC 1.1.1.36
   H+ + NADPH + 3-Oxooctanoyl-CoA <-> NADP + (R)-Hydroxyoctanoyl-CoA  (cytosol)
   Genes: NC_010655_1_997